# Cardiolipin Biosynthesis CL(a-13:0/16:0/i-17:0/i-21:0) (SMP0234818)

Organism: Homo sapiens
Category: Metabolite Pathway / Metabolic

## Description
Cardiolipin (CL) is an important component of the inner mitochondrial membrane where it constitutes about 20% of the total lipid composition. It is essential for the optimal function of numerous enzymes that are involved in mitochondrial energy metabolism (Wikipedia). Cardiolipin biosynthesis occurs mainly in the mitochondria, but there also exists an alternative synthesis route for CDP-diacylglycerol that takes place in the endoplasmic reticulum. This second route may supplement this pathway. All membrane-localized enzymes are coloured dark green in the image. First, dihydroxyacetone phosphate (or glycerone phosphate) from glycolysis is used by the cytosolic enzyme glycerol-3-phosphate dehydrogenase [NAD(+)] to synthesize sn-glycerol 3-phosphate. Second, the mitochondrial outer membrane enzyme glycerol-3-phosphate acyltransferase esterifies an acyl-group to the sn-1 position of sn-glycerol 3-phosphate to form 1-acyl-sn-glycerol 3-phosphate (lysophosphatidic acid or LPA). Third, the enzyme 1-acyl-sn-glycerol-3-phosphate acyltransferase converts LPA into phosphatidic acid (PA or 1,2-diacyl-sn-glycerol 3-phosphate) by esterifying an acyl-group to the sn-2 position of the glycerol backbone. PA is then transferred to the inner mitochondrial membrane to continue cardiolipin synthesis. Fourth, magnesium-dependent phosphatidate cytidylyltransferase catalyzes the conversion of PA into CDP-diacylglycerol. Fifth, CDP-diacylglycerol--glycerol-3-phosphate 3-phosphatidyltransferase synthesizes phosphatidylglycerophosphate (PGP). Sixth, phosphatidylglycerophosphatase and protein-tyrosine phosphatase dephosphorylates PGP to form phosphatidylglycerol (PG). Last, cardiolipin synthase catalyzes the synthesis of cardiolipin by transferring a phosphatidyl group from a second CDP-diacylglycerol to PG. It requires a divalent metal cation cofactor.

## Proteins
Glycerol-3-phosphate dehydrogenase [NAD(+)], cytoplasmic (GPD1, P21695); 1-Acyl-sn-glycerol-3-phosphate acyltransferase epsilon (AGPAT5, Q9NUQ2); Phosphatidate cytidylyltransferase 2 (CDS2, O95674); CDP-diacylglycerol--glycerol-3-phosphate 3-phosphatidyltransferase, mitochondrial (PGS1, Q32NB8); Phosphatidylglycerophosphatase and protein-tyrosine phosphatase 1 (PTPMT1, Q8WUK0); Cardiolipin synthase (CRLS1, Q9UJA2); Glycerol-3-phosphate acyltransferase

## Genes in the diagram
GPAM

## Metabolites
Anteisotridecanoyl-CoA; CDP-DG(i-17:0/i-21:0); Coenzyme A; Cytidine monophosphate; Cytidine triphosphate; Dihydroxyacetone phosphate; Glycerol 3-phosphate; Hydrogen Ion; LysoPA(a-13:0/0:0); NAD; NADH; PG(16:0/16:0); Phosphate; Pyrophosphate; Water

## Reactions among these elements
1. Dihydroxyacetone phosphate + NADH => Glycerol 3-phosphate + NAD; catalyst: Glycerol-3-phosphate dehydrogenase [NAD(+)], cytoplasmic (GPD1)
2. Anteisotridecanoyl-CoA + Glycerol 3-phosphate => Coenzyme A + LysoPA(a-13:0/0:0); catalyst: Glycerol-3-phosphate acyltransferase (GPAM)

## References
PMID 16678169, PMID 21173190, PMID 22409430, PMID 18238778, PMID 16460752, PMID 24549054, PMID 7772607, PMID 14702039, PMID 17974005